One subsystem of Path2Models BMID000000141257, a genome-scale metabolic model of Bacillus thuringiensis (strain BMB171): 31 reactions and 78 genes.
The model assigns no subsystems; reactions are grouped by the KEGG pathway of their KEGG reaction, so a group may be only a fragment of its pathway. Arrows are two-way because the pipeline did not curate directions.

1. Succinate:CoA ligase (ADP-forming), EC 6.2.1.4, 6.2.1.5
   ADP + phosphate + succinyl-CoA(5-) <=> CoA + succinate(2-) + ATP  (intracellular)
   Genes: BMB171_C3500 or BMB171_C3501

2. Succinate:(acceptor) oxidoreductase, EC 1.3.5.1, 1.3.99.1
   H(+) + succinate(2-) + FAD <=> H(+) + FADH2 + fumarate(2-)  (intracellular)
   Genes: BMB171_C4162 or BMB171_C4163 or BMB171_C4164

3. (S)-malate hydro-lyase (fumarate-forming), EC 4.2.1.2
   H2O + fumarate(2-) <=> (S)-malate  (intracellular)
   Genes: BMB171_C0410 or BMB171_C1580 or MetaCyc_GJBQ_480_MONOMER or MetaCyc_GJBQ_1693_MONOMER

4. (S)-malate:NAD+ oxidoreductase, EC 1.1.1.299, 1.1.1.37, 1.1.1.38
   H(+) + NADH(2-) + oxaloacetate <=> NAD(+) + (S)-malate  (intracellular)
   Genes: BMB171_C4235

5. succinyl-CoA:malate CoA-transferase, EC 2.8.3.-
   succinyl-CoA(5-) + (S)-malate <=> (S)-malyl-CoA + succinate(2-)  (intracellular)
   Genes: BMB171_C3500 or BMB171_C3501

6. (3S)-3-carboxy-3-hydroxypropanoyl-CoA glyoxylate-lyase (acetyl-CoA-forming), EC 4.1.3.24
   acetyl-CoA(4-) + glyoxylate <=> (S)-malyl-CoA  (intracellular)

7. (S)-3-Hydroxybutanoyl-CoA:NAD+ oxidoreductase, EC 1.1.1.157, 1.1.1.211, 1.1.1.35
   H(+) + NADH(2-) + acetoacetyl-CoA(4-) <=> (S)-3-hydroxybutanoyl-CoA(4-) + NAD(+)  (intracellular)
   Genes: BMB171_C4613 or BMB171_C4939

8. (S)-3-Hydroxybutanoyl-CoA hydro-lyase, EC 4.2.1.-, 4.2.1.116, 4.2.1.17, 4.2.1.55
   H2O + crotonoyl-CoA(4-) <=> (S)-3-hydroxybutanoyl-CoA(4-)  (intracellular)
   Genes: BMB171_C4170 or MetaCyc_GJBQ_887_MONOMER or MetaCyc_GJBQ_1269_MONOMER or MetaCyc_GJBQ_2176_MONOMER or MetaCyc_GJBQ_2361_MONOMER or MetaCyc_GJBQ_4289_MONOMER or MetaCyc_GJBQ_4757_MONOMER

9. 5-methyltetrahydrofolate:NAD+ oxidoreductase, EC 1.5.1.20
   H(+) + NADH(2-) + (6R)-5,10-methylenetetrahydrofolate <=> 5-methyltetrahydrofolate(2-) + NAD(+)  (intracellular)
   Genes: MetaCyc_GJBQ_4039_MONOMER

10. isocitrate hydro-lyase (cis-aconitate-forming), EC 4.2.1.3
   H2O + cis-aconitate(3-) <=> isocitrate(3-)  (intracellular)
   Genes: BMB171_C3290

11. Isocitrate:NADP+ oxidoreductase (decarboxylating), EC 1.1.1.42
   CO(2) + 2-oxoglutarate + NADPH <=> NADP(+) + isocitrate(3-)  (intracellular)
   Genes: BMB171_C4236

12. 3-oxopropanoate:NADP+ oxidoreductase (CoA-malonylating), EC 1.2.1.-, 1.2.1.18, 1.2.1.75
   H(+) + malonyl-CoA(5-) + NADPH <=> CoA + 3-oxopropanoate + NADP(+)  (intracellular)
   Genes: BMB171_C2061

13. 5,10-methylenetetrahydrofolate:NADP+ oxidoreductase, EC 1.5.1.5
   (6R)-5,10-methylenetetrahydrofolate + NADP(+) <=> (6R)-5,10-methenyltetrahydrofolate + NADPH  (intracellular)
   Genes: BMB171_C3841 or MetaCyc_GJBQ_3957_MONOMER

14. 5,10-Methenyltetrahydrofolate 5-hydrolase (decyclizing), EC 3.5.4.9, 6.3.4.3
   H2O + (6R)-5,10-methenyltetrahydrofolate <=> H(+) + 10-formyltetrahydrofolate(2-)  (intracellular)
   Genes: BMB171_C3841 or MetaCyc_GJBQ_3957_MONOMER

15. Formate:tetrahydrofolate ligase (ADP-forming), EC 3.5.4.9, 6.3.4.3
   ATP + formate + (6S)-5,6,7,8-tetrahydrofolate <=> 10-formyltetrahydrofolate(2-) + ADP + phosphate  (intracellular)
   Genes: BMB171_C1888 or BMB171_C0275 or BMB171_C0276 or MetaCyc_GJBQ_2001_MONOMER

16. formate:NADP+ oxidoreductase, EC 1.2.1.2, 1.2.1.43
   formate + NADP(+) <=> CO(2) + NADPH  (intracellular)
   Genes: BMB171_C3248 or MetaCyc_GJBQ_602_MONOMER or MetaCyc_GJBQ_3363_MONOMER

17. 2-oxoglutarate:ferredoxin oxidoreductase (decarboxylating), EC 1.2.7.3
   2 H(+) + CO(2) + 2 reduced ferredoxin + succinyl-CoA(5-) <=> CoA + 2 oxidized ferredoxin + 2-oxoglutarate  (intracellular)
   Genes: BMB171_C3442 or BMB171_C3443 or BMB171_C1109 or BMB171_C1110 or BMB171_C2483 or BMB171_C3633 or BMB171_C3823

18. pyruvate:ferredoxin 2-oxidoreductase (CoA-acetylating), EC 1.2.7.-, 1.2.7.1
   H(+) + CO(2) + reduced ferredoxin + acetyl-CoA(4-) <=> CoA + oxidized ferredoxin + pyruvate  (intracellular)
   Genes: BMB171_C0434 or BMB171_C2483 or BMB171_C2484 or BMB171_C2485 or BMB171_C2486 or BMB171_C3633 or BMB171_C3634 or BMB171_C3635 or BMB171_C3636 or BMB171_C3823 or MetaCyc_GJBQ_3558_MONOMER

19. Pyruvate:carbon-dioxide ligase (ADP-forming), EC 6.4.1.1
   pyruvate + ATP + bicarbonate <=> H(+) + oxaloacetate + ADP + phosphate  (intracellular)
   Genes: BMB171_C3612 or MetaCyc_GJBQ_3728_MONOMER

20. acetyl-CoA:oxaloacetate C-acetyltransferase [(pro-S)-carboxymethyl-forming, ADP-phosphorylating], EC 2.3.3.8, 4.1.3.6
   CoA + citrate + ATP <=> acetyl-CoA(4-) + oxaloacetate + ADP + phosphate  (intracellular)
   Genes: BMB171_C2056 or BMB171_C4237

21. Acetate:CoA ligase (AMP-forming), EC 6.2.1.1
   diphosphate(3-) + AMP + acetyl-CoA(4-) <=> CoA + acetate + ATP  (intracellular)
   Genes: BMB171_C2248 or BMB171_C4285 or BMB171_C4302 or MetaCyc_GJBQ_2363_MONOMER or MetaCyc_GJBQ_4404_MONOMER or MetaCyc_GJBQ_4421_MONOMER

22. ATP:acetate phosphotransferase, EC 2.7.2.1, 2.7.2.15
   acetyl phosphate(2-) + ADP <=> acetate + ATP  (intracellular)
   Genes: BMB171_C4277 or MetaCyc_GJBQ_4396_MONOMER

23. Acetyl-CoA:acetyl-CoA C-acetyltransferase, EC 2.3.1.16, 2.3.1.9
   CoA + acetoacetyl-CoA(4-) <=> 2 acetyl-CoA(4-)  (intracellular)
   Genes: BMB171_C3300 or BMB171_C3687 or BMB171_C4940

24. acetyl-CoA:phosphate acetyltransferase, EC 2.3.1.8
   CoA + acetyl phosphate(2-) <=> acetyl-CoA(4-) + phosphate  (intracellular)
   Genes: BMB171_C4982 or MetaCyc_GJBQ_5127_MONOMER

25. Acetyl-CoA:carbon-dioxide ligase (ADP-forming), EC 6.4.1.2
   H(+) + malonyl-CoA(5-) + ADP + phosphate <=> acetyl-CoA(4-) + ATP + bicarbonate  (intracellular)
   Genes: BMB171_C2243 or BMB171_C2244 or BMB171_C3844 or BMB171_C3845 or BMB171_C4242 or BMB171_C4243

26. phosphate:oxaloacetate carboxy-lyase (adding phosphate;phosphoenolpyruvate-forming), EC 4.1.1.31
   H(+) + oxaloacetate + phosphate <=> CO(2) + H2O + phosphoenolpyruvate  (intracellular)
   Genes: BMB171_C4403

27. ATP:pyruvate,water phosphotransferase, EC 2.7.9.2
   H2O + pyruvate + ATP <=> 2 H(+) + AMP + phosphoenolpyruvate + phosphate  (intracellular)
   Genes: BMB171_C2797 or BMB171_C3009 or BMB171_C4240 or MetaCyc_GJBQ_2912_MONOMER

28. citrate hydro-lyase (cis-aconitate-forming), EC 4.2.1.3, 4.2.1.4
   H2O + cis-aconitate(3-) <=> citrate  (intracellular)
   Genes: BMB171_C3290 or MetaCyc_GJBQ_3405_MONOMER

29. Methylmalonyl-CoA epimerase, EC 5.1.99.1
   (R)-methylmalonyl-CoA(5-) <=> (S)-methylmalonyl-CoA(5-)  (intracellular)
   Genes: BMB171_C1701

30. Vinylacetyl-CoA delta3-delta2-isomerase, EC 5.3.3.3
   crotonoyl-CoA(4-) <=> vinylacetyl-CoA(4-)  (intracellular)

31. 4-hydroxybutanoyl-CoA hydro-lyase, EC 4.2.1.120
   H2O + vinylacetyl-CoA(4-) <=> 4-hydroxybutyryl-CoA(4-)  (intracellular)
   Genes: MetaCyc_GJBQ_2403_MONOMER

Genes: BMB171_C2248, BMB171_C4285, BMB171_C4302, MetaCyc_GJBQ_2363_MONOMER, MetaCyc_GJBQ_4404_MONOMER, MetaCyc_GJBQ_4421_MONOMER, BMB171_C3442, BMB171_C3443, BMB171_C1109, BMB171_C1110, BMB171_C2483, BMB171_C3633, BMB171_C3823, BMB171_C3500, BMB171_C3501, BMB171_C0410, BMB171_C1580, MetaCyc_GJBQ_480_MONOMER, MetaCyc_GJBQ_1693_MONOMER, BMB171_C3290, MetaCyc_GJBQ_3405_MONOMER, BMB171_C4235, BMB171_C3612, MetaCyc_GJBQ_3728_MONOMER, BMB171_C4613, BMB171_C4939, BMB171_C4170, MetaCyc_GJBQ_887_MONOMER, MetaCyc_GJBQ_1269_MONOMER, MetaCyc_GJBQ_2176_MONOMER, MetaCyc_GJBQ_2361_MONOMER, MetaCyc_GJBQ_4289_MONOMER, MetaCyc_GJBQ_4757_MONOMER, BMB171_C3300, BMB171_C3687, BMB171_C4940, BMB171_C1701, BMB171_C4982, MetaCyc_GJBQ_5127_MONOMER, BMB171_C4277, MetaCyc_GJBQ_4396_MONOMER, BMB171_C4236, BMB171_C2797, BMB171_C3009, BMB171_C4240, MetaCyc_GJBQ_2912_MONOMER, BMB171_C2243, BMB171_C2244, BMB171_C3844, BMB171_C3845, BMB171_C4242, BMB171_C4243, BMB171_C2061, BMB171_C4162, BMB171_C4163, BMB171_C4164, BMB171_C3841, MetaCyc_GJBQ_3957_MONOMER, BMB171_C1888, BMB171_C0275, BMB171_C0276, MetaCyc_GJBQ_2001_MONOMER, BMB171_C0434, BMB171_C2484, BMB171_C2485, BMB171_C2486, BMB171_C3634, BMB171_C3635, BMB171_C3636, MetaCyc_GJBQ_3558_MONOMER, BMB171_C2056, BMB171_C4237, BMB171_C4403, BMB171_C3248, MetaCyc_GJBQ_602_MONOMER, MetaCyc_GJBQ_3363_MONOMER, MetaCyc_GJBQ_2403_MONOMER, MetaCyc_GJBQ_4039_MONOMER

Subsystem: Carbon fixation pathways in prokaryotes